AGORA2 Helicobacter pylori UM045: Pyruvate metabolism
Organism: Helicobacter pylori UM045
7 reactions and 13 genes.
Reactions are grouped by the subsystem they have in other AGORA2 strains.

reaction | equation | compartment | EC | gene rule | PMID
ACCOACL: Acetyl-CoA:carbon-dioxide ligase (ADP-forming) | Acetyl-CoA + Carboxybiotin-carboxyl-carrier protein → Holocarboxylase (biotin covalent bound to Lys residue of apoC) + Malonyl-CoA | cytoplasm | 6.4.1.2 | H268_RS0101675 and H268_RS0105570 | -
ACOAH: Acyl-CoA hydrolase | Acyl coenzyme A + H2O ⇌ R total + CoA + 2 H+ | cytoplasm | - | H268_RS0107430 | -
ACTNR: (R)-Acetoin racemase | (R)-Acetoin ⇌ (S)-Acetoin | cytoplasm | - | WP_024117556.1 or H268_RS0100555 | -
AHGDH: (S)-alpha-hydroxyglutarate dehydrogenase | NAD+ + (S)-2-Hydroxyglutarate ⇌ 2-Oxoglutarate + H+ + NADH | cytoplasm | - | H268_RS0107590 or WP_015644538.1 | -
ALCD19: alcohol dehydrogenase (glycerol) | D-Glyceraldehyde + H+ + NADH ⇌ Glycerol + NAD+ | cytoplasm | 1.1.1.1 | H268_RS0106075 | -
POR4: Pyruvate-flavodoxin oxidoreductase (EC 1.2.7.-) | Acetyl-CoA + CO2 + Reduced ferredoxin ⇌ CoA + Oxidized ferredoxin + H+ + Pyruvate | cytoplasm | 1.2.7.1 | H268_RS0106805 or H268_RS0106790 or H268_RS0106795 or H268_RS0106800 | -
ACHBS: 2-aceto-2-hydroxybutanoate synthase | 2-Oxobutanoate + H+ + Pyruvate → (S)-2-Aceto-2-hydroxybutanoate + CO2 | cytoplasm | 2.2.1.6 | WP_024117997.1 | -

Genes: H268_RS0101675, H268_RS0105570, WP_024117997.1, H268_RS0107430, WP_024117556.1, H268_RS0100555, H268_RS0107590, WP_015644538.1, H268_RS0106075, H268_RS0106805, H268_RS0106790, H268_RS0106795, H268_RS0106800